A KEGG organism pathway
Organism: Bacillus sp. B25(2016b) (Prokaryotes > Bacteria > Bacilli > Bacillus)
Derived from the reference map by orthology, which does not show that the pathway is active here.
Only part of this genome's gene assignments is listed here.

## Reactions
  4-Methylcatechol => 2-Hydroxy-5-methyl-cis,cis-muconic semialdehyde. 4-Methylcatechol + Oxygen <=> 2-Hydroxy-5-methyl-cis,cis-muconic semialdehyde (R05295, EC 1.13.11.2). Catalysed by catechol 2,3-dioxygenase: BAQ53_20320.
  2,3-Dihydroxytoluene => 2-Hydroxy-6-keto-2,4-heptadienoate. 2,3-Dihydroxytoluene + Oxygen <=> 2-Hydroxy-6-keto-2,4-heptadienoate (R04089, EC 1.13.11.2). Catalysed by catechol 2,3-dioxygenase: BAQ53_20320.

Name of this pathway: Xylene degradation - Bacillus sp. B25(2016b)
KEGG pathway babz00622
Class: Metabolism > Xenobiotics biodegradation and metabolism
